D-Glutamine and D-glutamate metabolism in Lacticaseibacillus paracasei subsp. paracasei Lpp43
Subsystem of Lactobacillus paracasei subsp. paracasei Lpp43 (Tjmoutinho/Lactobacillus), a genome-scale metabolic model of Lacticaseibacillus paracasei subsp. paracasei Lpp43. It holds 3 reactions and 3 genes.
The model file names no subsystems; reactions are grouped by the subsystem or pathway that their identifiers have in BiGG, VMH, KEGG or MetaCyc, so a group may be only a fragment of its pathway.

1. glutamate racemase (rxn00193_c), EC 5.1.1.3
   L-Glutamate <=> D-Glutamate  (cytosol)
   Genes: 1256212_._3_._peg_._596 or 1256212_._3_._peg_._2158

2. UDP-N-acetylmuramoyl-L-alanine:D-glutamate ligase(ADP-forming) (rxn02008_c), EC 6.3.2.9
   ATP + D-Glutamate + UDP-N-acetylmuramoyl-L-alanine => ADP + Phosphate + H+ + UDP-N-acetylmuramoyl-L-alanyl-D-glutamate  (cytosol)
   Genes: 1256212_._3_._peg_._1896

3. UDP-N-acetylmuramate:L-alanine ligase (ADP-forming) (rxn02286_c), EC 6.3.2.8
   ATP + L-Alanine + UDP-MurNAc => ADP + Phosphate + H+ + UDP-N-acetylmuramoyl-L-alanine  (cytosol)